bin_26_metaspades (gzampieri/coco_paper): Transport, Inner Membrane
Organism: an organism or community that the file does not name
123 reactions and 60 genes.
The model file names no subsystems; reactions are grouped by the subsystem or pathway that their identifiers have in BiGG, VMH, KEGG or MetaCyc, so a group may be only a fragment of its pathway.

reaction | equation | compartment | EC | gene rule | PMID
1,2 diacylglycerol transport via flipping (periplasm to cytoplasm, n-C12:0) | 1,2-Diacyl-sn-glycerol (didodecanoyl, n-C12:0) [periplasm] -> 1,2-Diacyl-sn-glycerol (didodecanoyl, n-C12:0) [cytosol] | several | - | - | -
1,2 diacylglycerol transport via flipping (periplasm to cytoplasm, n-C14:0) | 1,2-Diacyl-sn-glycerol (ditetradecanoyl, n-C14:0) [periplasm] -> 1,2-Diacyl-sn-glycerol (ditetradecanoyl, n-C14:0) [cytosol] | several | - | - | -
1,2 diacylglycerol transport via flipping (periplasm to cytoplasm, n-C14:1) | 1,2-Diacyl-sn-glycerol (ditetradec-7-enoyl, n-C14:1) [periplasm] -> 1,2-Diacyl-sn-glycerol (ditetradec-7-enoyl, n-C14:1) [cytosol] | several | - | - | -
1,2 diacylglycerol transport via flipping (periplasm to cytoplasm, n-C16:0) | 1,2-Diacyl-sn-glycerol (dihexadecanoyl, n-C16:0) [periplasm] -> 1,2-Diacyl-sn-glycerol (dihexadecanoyl, n-C16:0) [cytosol] | several | - | - | -
1,2 diacylglycerol transport via flipping (periplasm to cytoplasm, n-C16:1) | 1,2-Diacyl-sn-glycerol (dihexadec-9-enoyl, n-C16:1) [periplasm] -> 1,2-Diacyl-sn-glycerol (dihexadec-9-enoyl, n-C16:1) [cytosol] | several | - | - | -
1,2 diacylglycerol transport via flipping (periplasm to cytoplasm, n-C18:0) | 1,2-Diacyl-sn-glycerol (dioctadecanoyl, n-C18:0) [periplasm] -> 1,2-Diacyl-sn-glycerol (dioctadecanoyl, n-C18:0) [cytosol] | several | - | - | -
1,2 diacylglycerol transport via flipping (periplasm to cytoplasm, n-C18:1) | 1,2-Diacyl-sn-glycerol (dioctadec-11-enoyl, n-C18:1) [periplasm] -> 1,2-Diacyl-sn-glycerol (dioctadec-11-enoyl, n-C18:1) [cytosol] | several | - | - | -
2-Acyl-sn-glycero-3-phosphatidate (n-C16:1) transporter via facilitated diffusion (periplasm) | 2-hexadec-9-enoyl-sn-glycerol 3-phosphate [periplasm] -> 2-hexadec-9-enoyl-sn-glycerol 3-phosphate [cytosol] | several | - | - | -
2-Acyl-sn-glycero-3-phosphoethanolamine (n-C12:0) transporter via facilitated diffusion (periplasm) | 2-Acyl-sn-glycero-3-phosphoethanolamine (n-C12:0) [periplasm] -> 2-Acyl-sn-glycero-3-phosphoethanolamine (n-C12:0) [cytosol] | several | - | - | -
2-Acyl-sn-glycero-3-phosphoethanolamine (n-C14:0) transporter via facilitated diffusion (periplasm) | 2-Acyl-sn-glycero-3-phosphoethanolamine (n-C14:0) [periplasm] -> 2-Acyl-sn-glycero-3-phosphoethanolamine (n-C14:0) [cytosol] | several | - | - | -
2-Acyl-sn-glycero-3-phosphoethanolamine (n-C14:1) transporter via facilitated diffusion (periplasm) | 2-Acyl-sn-glycero-3-phosphoethanolamine (n-C14:1) [periplasm] -> 2-Acyl-sn-glycero-3-phosphoethanolamine (n-C14:1) [cytosol] | several | - | - | -
2-Acyl-sn-glycero-3-phosphoethanolamine (n-C16:0) transporter via facilitated diffusion (periplasm) | 2-Acyl-sn-glycero-3-phosphoethanolamine (n-C16:0) [periplasm] -> 2-Acyl-sn-glycero-3-phosphoethanolamine (n-C16:0) [cytosol] | several | - | - | -
2-Acyl-sn-glycero-3-phosphoethanolamine (n-C18:1) transporter via facilitated diffusion (periplasm) | 2-Acyl-sn-glycero-3-phosphoethanolamine (n-C18:1) [periplasm] -> 2-Acyl-sn-glycero-3-phosphoethanolamine (n-C18:1) [cytosol] | several | - | - | -
2-Acyl-sn-glycero-3-phosphoglycerol (n-C12:0) transporter via facilitated diffusion (periplasm) | 2-Acyl-sn-glycero-3-phosphoglycerol (n-C12:0) [periplasm] -> 2-Acyl-sn-glycero-3-phosphoglycerol (n-C12:0) [cytosol] | several | - | - | -
2-Acyl-sn-glycero-3-phosphoglycerol (n-C14:0) transporter via facilitated diffusion (periplasm) | 2-Acyl-sn-glycero-3-phosphoglycerol (n-C14:0) [periplasm] -> 2-Acyl-sn-glycero-3-phosphoglycerol (n-C14:0) [cytosol] | several | - | - | -
2-Acyl-sn-glycero-3-phosphoglycerol (n-C16:0) transporter via facilitated diffusion (periplasm) | 2-Acyl-sn-glycero-3-phosphoglycerol (n-C16:0) [periplasm] -> 2-Acyl-sn-glycero-3-phosphoglycerol (n-C16:0) [cytosol] | several | - | - | -
2-Acyl-sn-glycero-3-phosphoglycerol (n-C18:1) transporter via facilitated diffusion (periplasm) | 2-Acyl-sn-glycero-3-phosphoglycerol (n-C18:1) [periplasm] -> 2-Acyl-sn-glycero-3-phosphoglycerol (n-C18:1) [cytosol] | several | - | - | -
3OXOADPt LPAREN pp RPAREN | H+ [periplasm] + 3-Oxoadipate [periplasm] <-> H+ [cytosol] + 3-Oxoadipate [cytosol] | several | - | - | -
4 hydroxyphenylacetate transport in via proton symport periplasm | H+ [periplasm] + 4-Hydroxyphenylacetate [periplasm] -> H+ [cytosol] + 4-Hydroxyphenylacetate [cytosol] | several | - | bin_26_metaspades__2_59 | -
O-Acetyl-L-serine export via facilitated transport | O-Acetyl-L-serine [cytosol] -> O-Acetyl-L-serine [periplasm] | several | - | bin_26_metaspades__2_91 or bin_26_metaspades__8_64 | -
Acetate reversible transport via proton symport (periplasm) | Acetate [periplasm] + H+ [periplasm] <-> Acetate [cytosol] + H+ [cytosol] | several | - | - | -
Adenine transport via proton symport (reversible) (periplasm) | Adenine [periplasm] + H+ [periplasm] <-> Adenine [cytosol] + H+ [cytosol] | several | - | bin_26_metaspades__13_65 | -
L-alanine transport via ABC system (periplasm) | ATP [cytosol] + H2O [cytosol] + L-Alanine [periplasm] -> ADP [cytosol] + L-Alanine [cytosol] + H+ [cytosol] + Phosphate [cytosol] | several | - | bin_26_metaspades__1_213 or (bin_26_metaspades__3_114 and bin_26_metaspades__4_28) or (bin_26_metaspades__3_112 and bin_26_metaspades__3_114 and bin_26_metaspades__4_28) | -
D-alanyl-D-alanine (DalaDala) transport via ABC system (periplasm) | ATP [cytosol] + H2O [cytosol] + D-Alanyl-D-alanine [periplasm] -> ADP [cytosol] + D-Alanyl-D-alanine [cytosol] + H+ [cytosol] + Phosphate [cytosol] | several | - | (bin_26_metaspades__1_22 and bin_26_metaspades__1_23) or (bin_26_metaspades__1_22 and bin_26_metaspades__1_24) or (bin_26_metaspades__1_22 and bin_26_metaspades__1_23 and bin_26_metaspades__1_24) or (bin_26_metaspades__1_223 and bin_26_metaspades__1_226 and bin_26_metaspades__3_53) or (bin_26_metaspades__1_223 and bin_26_metaspades__1_225 and bin_26_metaspades__1_226 and bin_26_metaspades__3_53) | -
L-alanine transport in via sodium symport (periplasm) | L-Alanine [periplasm] + Sodium [periplasm] -> L-Alanine [cytosol] + Sodium [cytosol] | several | - | bin_26_metaspades__11_4 | -
L-arginine transport via ABC system (periplasm) | ATP [cytosol] + H2O [cytosol] + L-Arginine [periplasm] -> ADP [cytosol] + L-Arginine [cytosol] + H+ [cytosol] + Phosphate [cytosol] | several | 3.6.3.21 | bin_26_metaspades__11_7 | -
L-aspartate transport via ABC system (periplasm) | ATP [cytosol] + H2O [cytosol] + L-Aspartate [periplasm] -> ADP [cytosol] + L-Aspartate [cytosol] + H+ [cytosol] + Phosphate [cytosol] | several | 3.6.3.21 | bin_26_metaspades__6_66 or (bin_26_metaspades__6_66 and bin_26_metaspades__6_67) | -
L-aspartate transport in via proton symport (periplasm) | L-Aspartate [periplasm] + H+ [periplasm] -> L-Aspartate [cytosol] + H+ [cytosol] | several | - | bin_26_metaspades__21_14 | -
Butanol transport via proton symport (periplasm) | H+ [periplasm] + Butanol [periplasm] <-> H+ [cytosol] + Butanol [cytosol] | several | - | - | -
Butyrate transport via proton symport, reversible (periplasm) | Butyrate (n-C4:0) [periplasm] + H+ [periplasm] <-> Butyrate (n-C4:0) [cytosol] + H+ [cytosol] | several | - | - | -
Cadmium (Cd+2) transport out via proton antiport (periplasm) | Cadmium [cytosol] + H+ [periplasm] + Potassium [periplasm] -> H+ [cytosol] + Potassium [cytosol] + Cadmium [periplasm] | several | - | bin_26_metaspades__7_24 or (bin_26_metaspades__17_11 and bin_26_metaspades__7_24) or (bin_26_metaspades__3_68 and bin_26_metaspades__3_69) or (bin_26_metaspades__17_11 and bin_26_metaspades__3_68 and bin_26_metaspades__3_69) | -
L-Cysteinylglycine (Cys-Gly) transport via ABC system (periplasm) | ATP [cytosol] + H2O [cytosol] + Cys-Gly [periplasm] -> ADP [cytosol] + Cys-Gly [cytosol] + H+ [cytosol] + Phosphate [cytosol] | several | - | (bin_26_metaspades__1_223 and bin_26_metaspades__1_226 and bin_26_metaspades__3_53) or (bin_26_metaspades__1_223 and bin_26_metaspades__1_225 and bin_26_metaspades__1_226 and bin_26_metaspades__3_53) | -
Choline transport via proton symport (periplasm) | Choline [periplasm] + H+ [periplasm] -> Choline [cytosol] + H+ [cytosol] | several | - | bin_26_metaspades__4_38 | -
CO2 transporter via diffusion (periplasm) | CO2 [periplasm] <-> CO2 [cytosol] | several | - | none (spontaneous) | -
Cobalt transport out via proton antiporter (periplasm) | Co2+ [cytosol] + H+ [periplasm] + Potassium [periplasm] -> H+ [cytosol] + Potassium [cytosol] + Co2+ [periplasm] | several | - | bin_26_metaspades__7_24 or (bin_26_metaspades__17_11 and bin_26_metaspades__7_24) or (bin_26_metaspades__3_68 and bin_26_metaspades__3_69) or (bin_26_metaspades__17_11 and bin_26_metaspades__3_68 and bin_26_metaspades__3_69) | -
Cytosine transport in via proton symport (periplasm) | Cytosine [periplasm] + H+ [periplasm] -> Cytosine [cytosol] + H+ [cytosol] | several | - | bin_26_metaspades__21_40 | -
Copper transport via ABC system (periplasm) | ATP [cytosol] + H2O [cytosol] + Cu2+ [periplasm] -> ADP [cytosol] + Cu2+ [cytosol] + H+ [cytosol] + Phosphate [cytosol] | several | 3.6.3.4 | bin_26_metaspades__5_6 | -
D-alanine transport in via proton symport (periplasm) | D-Alanine [periplasm] + H+ [periplasm] -> D-Alanine [cytosol] + H+ [cytosol] | several | - | - | -
D-arabinose transport via proton symport (periplasm) | H+ [periplasm] + D Arabinose [periplasm] -> H+ [cytosol] + D Arabinose [cytosol] | several | - | - | -
Ethanol reversible transport via diffusion (periplasm) | Ethanol [periplasm] <-> Ethanol [cytosol] | several | - | none (spontaneous) | -
Fatty-acid--CoA ligase (isovalerate transport via vectoral Co-A coupling) | ATP [cytosol] + CoA [cytosol] + H+ [periplasm] + 3-Methylbutanoic acid [periplasm] -> AMP [cytosol] + H+ [cytosol] + Diphosphate [cytosol] + Isovaleryl-CoA [cytosol] | several | - | - | -
Iron (III) transport via ABC system (GTP) (periplasm) | GTP [cytosol] + H2O [cytosol] + Fe3+ [periplasm] -> Fe3+ [cytosol] + GDP [cytosol] + H+ [cytosol] + Phosphate [cytosol] | several | - | bin_26_metaspades__41_12 | -
Enterochelin transport2 via ABC system periplasm | ATP [cytosol] + Enterochelin [cytosol] + H2O [cytosol] -> ADP [cytosol] + H+ [cytosol] + Phosphate [cytosol] + Enterochelin [periplasm] | several | - | bin_26_metaspades__1_17 | -
D-galactose transport via ABC system (periplasm) | ATP [cytosol] + H2O [cytosol] + D-Galactose [periplasm] -> ADP [cytosol] + D-Galactose [cytosol] + H+ [cytosol] + Phosphate [cytosol] | several | 3.6.3.17 | bin_26_metaspades__13_3 or bin_26_metaspades__30_24 | -
D-glucose transport via ABC system (periplasm) | ATP [cytosol] + H2O [cytosol] + D-Glucose [periplasm] -> ADP [cytosol] + D-Glucose [cytosol] + H+ [cytosol] + Phosphate [cytosol] | several | 3.6.3.17 | bin_26_metaspades__13_3 | -
D-glucuronate transport via proton symport, reversible (periplasm) | D-Glucuronate [periplasm] + H+ [periplasm] <-> D-Glucuronate [cytosol] + H+ [cytosol] | several | - | - | -
L-glutamate transport via ABC system (periplasm) | ATP [cytosol] + H2O [cytosol] + L-Glutamate [periplasm] -> ADP [cytosol] + L-Glutamate [cytosol] + H+ [cytosol] + Phosphate [cytosol] | several | 3.6.3.21 | bin_26_metaspades__6_66 or (bin_26_metaspades__6_66 and bin_26_metaspades__6_67) | -
L-glutamate transport via proton symport, reversible (periplasm) | L-Glutamate [periplasm] + H+ [periplasm] <-> L-Glutamate [cytosol] + H+ [cytosol] | several | - | bin_26_metaspades__21_14 | -
Na+/glutamate symport (periplasm) | L-Glutamate [periplasm] + Sodium [periplasm] -> L-Glutamate [cytosol] + Sodium [cytosol] | several | - | bin_26_metaspades__14_23 | -
Glycerol transport via channel (periplasm) | Glycerol [cytosol] <-> Glycerol [periplasm] | several | - | none (spontaneous) | -
Glycine transport in via sodium symport (periplasm) | Glycine [periplasm] + Sodium [periplasm] -> Glycine [cytosol] + Sodium [cytosol] | several | - | bin_26_metaspades__11_4 | -
Guanine transport via diffusion (periplasm) | Guanine [periplasm] <-> Guanine [cytosol] | several | - | - | -
H2O transport via diffusion (periplasm) | H2O [periplasm] <-> H2O [cytosol] | several | - | none (spontaneous) | -
Hydrogen transport diffusion (periplasm) | H2 [periplasm] <-> H2 [cytosol] | several | - | none (spontaneous) | -
L-histidine transport via ABC system (periplasm) | ATP [cytosol] + H2O [cytosol] + L-Histidine [periplasm] -> ADP [cytosol] + H+ [cytosol] + L-Histidine [cytosol] + Phosphate [cytosol] | several | 3.6.3.21 | bin_26_metaspades__11_7 or bin_26_metaspades__1_213 | -
Hypoxanthine transport (periplasm) | Hypoxanthine [periplasm] <-> Hypoxanthine [cytosol] | several | - | - | -
L-isoleucine transport via ABC system (periplasm) | ATP [cytosol] + H2O [cytosol] + L-Isoleucine [periplasm] -> ADP [cytosol] + H+ [cytosol] + L-Isoleucine [cytosol] + Phosphate [cytosol] | several | - | (bin_26_metaspades__3_114 and bin_26_metaspades__4_28) or (bin_26_metaspades__1_213 and bin_26_metaspades__1_217 and bin_26_metaspades__3_113) or (bin_26_metaspades__3_112 and bin_26_metaspades__3_114 and bin_26_metaspades__4_28) or (bin_26_metaspades__1_213 and bin_26_metaspades__3_112 and bin_26_metaspades__3_114 and bin_26_metaspades__4_30) or (bin_26_metaspades__3_112 and bin_26_metaspades__3_113 and bin_26_metaspades__3_114 and bin_26_metaspades__3_115) or (bin_26_metaspades__3_113 and bin_26_metaspades__3_114 and bin_26_metaspades__3_115 and bin_26_metaspades__4_32) | -
Lactose transport via proton symport (periplasm) | H+ [periplasm] + Lactose [periplasm] <-> H+ [cytosol] + Lactose [cytosol] | several | - | bin_26_metaspades__20_27 | -
L-leucine transport via ABC system (periplasm) | ATP [cytosol] + H2O [cytosol] + L-Leucine [periplasm] -> ADP [cytosol] + H+ [cytosol] + L-Leucine [cytosol] + Phosphate [cytosol] | several | - | bin_26_metaspades__1_213 or (bin_26_metaspades__3_114 and bin_26_metaspades__4_28) or (bin_26_metaspades__1_213 and bin_26_metaspades__1_217 and bin_26_metaspades__3_113) or (bin_26_metaspades__3_112 and bin_26_metaspades__3_114 and bin_26_metaspades__4_28) or (bin_26_metaspades__3_114 and bin_26_metaspades__4_28 and bin_26_metaspades__4_32) or (bin_26_metaspades__1_213 and bin_26_metaspades__3_112 and bin_26_metaspades__3_114 and bin_26_metaspades__4_30) or (bin_26_metaspades__3_112 and bin_26_metaspades__3_113 and bin_26_metaspades__3_114 and bin_26_metaspades__3_115) or (bin_26_metaspades__3_112 and bin_26_metaspades__3_114 and bin_26_metaspades__4_28 and bin_26_metaspades__4_32) or (bin_26_metaspades__3_113 and bin_26_metaspades__3_114 and bin_26_metaspades__3_115 and bin_26_metaspades__4_32) | -
L-lysine transport via ABC system (periplasm) | ATP [cytosol] + H2O [cytosol] + L-Lysine [periplasm] -> ADP [cytosol] + H+ [cytosol] + L-Lysine [cytosol] + Phosphate [cytosol] | several | 3.6.3.21 | bin_26_metaspades__11_7 | -
Melibiose transport in via antiport (periplasm) | Melibiose [cytosol] + H+ [periplasm] -> H+ [cytosol] + Melibiose [periplasm] | several | - | - | -
Methanol reversible transport via diffusion (periplasm) | Methanol [periplasm] <-> Methanol [cytosol] | several | - | none (spontaneous) | -
Nickel transport out via antiport (periplasm) | Nickel [cytosol] + H+ [periplasm] + Potassium [periplasm] -> H+ [cytosol] + Potassium [cytosol] + Nickel [periplasm] | several | - | bin_26_metaspades__7_24 or (bin_26_metaspades__17_11 and bin_26_metaspades__7_24) or (bin_26_metaspades__3_68 and bin_26_metaspades__3_69) or (bin_26_metaspades__17_11 and bin_26_metaspades__3_68 and bin_26_metaspades__3_69) | -
Ornithine transport via ABC system (periplasm) | ATP [cytosol] + H2O [cytosol] + Ornithine [periplasm] -> ADP [cytosol] + H+ [cytosol] + Ornithine [cytosol] + Phosphate [cytosol] | several | 3.6.3.21 | bin_26_metaspades__11_7 | -
Phosphatidate transport via ABC system (n-C12:0, periplasm) | ATP [cytosol] + H2O [cytosol] + 1,2-didodecanoyl-sn-glycerol 3-phosphate [cytosol] -> ADP [cytosol] + H+ [cytosol] + Phosphate [cytosol] + 1,2-didodecanoyl-sn-glycerol 3-phosphate [periplasm] | several | - | bin_26_metaspades__1_144 or bin_26_metaspades__2_72 | -
Phosphatidate transport via ABC system (n-C14:0, periplasm) | ATP [cytosol] + H2O [cytosol] + 1,2-ditetradecanoyl-sn-glycerol 3-phosphate [cytosol] -> ADP [cytosol] + H+ [cytosol] + Phosphate [cytosol] + 1,2-ditetradecanoyl-sn-glycerol 3-phosphate [periplasm] | several | - | bin_26_metaspades__1_144 or bin_26_metaspades__2_72 | -
Phosphatidate transport via ABC system (n-C14:1, periplasm) | ATP [cytosol] + H2O [cytosol] + 1,2-ditetradec-7-enoyl-sn-glycerol 3-phosphate [cytosol] -> ADP [cytosol] + H+ [cytosol] + Phosphate [cytosol] + 1,2-ditetradec-7-enoyl-sn-glycerol 3-phosphate [periplasm] | several | - | bin_26_metaspades__1_144 or bin_26_metaspades__2_72 | -
Phosphatidate transport via ABC system (n-C16:0, periplasm) | ATP [cytosol] + H2O [cytosol] + 1,2-dihexadecanoyl-sn-glycerol 3-phosphate [cytosol] -> ADP [cytosol] + H+ [cytosol] + Phosphate [cytosol] + 1,2-dihexadecanoyl-sn-glycerol 3-phosphate [periplasm] | several | - | bin_26_metaspades__1_144 or bin_26_metaspades__2_72 | -
Phosphatidate transport via ABC system (n-C16:1, periplasm) | ATP [cytosol] + H2O [cytosol] + 1,2-dihexadec-9-enoyl-sn-glycerol 3-phosphate [cytosol] -> ADP [cytosol] + H+ [cytosol] + Phosphate [cytosol] + 1,2-dihexadec-9-enoyl-sn-glycerol 3-phosphate [periplasm] | several | - | bin_26_metaspades__1_144 or bin_26_metaspades__2_72 | -
Phosphatidate transport via ABC system (n-C18:0, periplasm) | ATP [cytosol] + H2O [cytosol] + 1,2-dioctadecanoyl-sn-glycerol 3-phosphate [cytosol] -> ADP [cytosol] + H+ [cytosol] + Phosphate [cytosol] + 1,2-dioctadecanoyl-sn-glycerol 3-phosphate [periplasm] | several | - | bin_26_metaspades__1_144 or bin_26_metaspades__2_72 | -
Phosphatidate transport via ABC system (n-C18:1, periplasm) | ATP [cytosol] + H2O [cytosol] + 1,2-dioctadec-11-enoyl-sn-glycerol 3-phosphate [cytosol] -> ADP [cytosol] + H+ [cytosol] + Phosphate [cytosol] + 1,2-dioctadec-11-enoyl-sn-glycerol 3-phosphate [periplasm] | several | - | bin_26_metaspades__1_144 or bin_26_metaspades__2_72 | -
Phenylacetic acid transport via sodium symport MSF | Sodium [periplasm] + Phenylacetic acid [periplasm] <-> Sodium [cytosol] + Phenylacetic acid [cytosol] | several | - | - | -
Phosphatidylethanolamine transport via ABC system (n-C12:0, periplasm) | ATP [cytosol] + H2O [cytosol] + Phosphatidylethanolamine (didodecanoyl, n-C12:0) [cytosol] -> ADP [cytosol] + H+ [cytosol] + Phosphate [cytosol] + Phosphatidylethanolamine (didodecanoyl, n-C12:0) [periplasm] | several | - | bin_26_metaspades__1_144 or bin_26_metaspades__2_72 | -
Phosphatidylethanolamine transport via ABC system (n-C14:0, periplasm) | ATP [cytosol] + H2O [cytosol] + Phosphatidylethanolamine (ditetradecanoyl, n-C14:0) [cytosol] -> ADP [cytosol] + H+ [cytosol] + Phosphate [cytosol] + Phosphatidylethanolamine (ditetradecanoyl, n-C14:0) [periplasm] | several | - | bin_26_metaspades__1_144 or bin_26_metaspades__2_72 | -
Phosphatidylethanolamine transport via ABC system (n-C14:1, periplasm) | ATP [cytosol] + H2O [cytosol] + Phosphatidylethanolamine (ditetradec-7-enoyl, n-C14:1) [cytosol] -> ADP [cytosol] + H+ [cytosol] + Phosphate [cytosol] + Phosphatidylethanolamine (ditetradec-7-enoyl, n-C14:1) [periplasm] | several | - | bin_26_metaspades__1_144 or bin_26_metaspades__2_72 | -
Phosphatidylethanolamine transport via ABC system (n-C16:0, periplasm) | ATP [cytosol] + H2O [cytosol] + Phosphatidylethanolamine (dihexadecanoyl, n-C16:0) [cytosol] -> ADP [cytosol] + H+ [cytosol] + Phosphate [cytosol] + Phosphatidylethanolamine (dihexadecanoyl, n-C16:0) [periplasm] | several | - | bin_26_metaspades__1_144 or bin_26_metaspades__2_72 | -
Phosphatidylethanolamine transport via ABC system (n-C18:0, periplasm) | ATP [cytosol] + H2O [cytosol] + Phosphatidylethanolamine (dioctadecanoyl, n-C18:0) [cytosol] -> ADP [cytosol] + H+ [cytosol] + Phosphate [cytosol] + Phosphatidylethanolamine (dioctadecanoyl, n-C18:0) [periplasm] | several | - | bin_26_metaspades__1_144 or bin_26_metaspades__2_72 | -
Phosphatidylethanolamine transport via ABC system (n-C18:1, periplasm) | ATP [cytosol] + H2O [cytosol] + Phosphatidylethanolamine (dioctadec-11-enoyl, n-C18:1) [cytosol] -> ADP [cytosol] + H+ [cytosol] + Phosphate [cytosol] + Phosphatidylethanolamine (dioctadec-11-enoyl, n-C18:1) [periplasm] | several | - | bin_26_metaspades__1_144 or bin_26_metaspades__2_72 | -
Phosphatidylglycerol transport via ABC system (n-C12:0, periplasm) | ATP [cytosol] + H2O [cytosol] + Phosphatidylglycerol (didodecanoyl, n-C12:0) [cytosol] -> ADP [cytosol] + H+ [cytosol] + Phosphate [cytosol] + Phosphatidylglycerol (didodecanoyl, n-C12:0) [periplasm] | several | - | bin_26_metaspades__1_144 or bin_26_metaspades__2_72 | -
Phosphatidylglycerol transport via ABC system (n-C14:0, periplasm) | ATP [cytosol] + H2O [cytosol] + Phosphatidylglycerol (ditetradecanoyl, n-C14:0) [cytosol] -> ADP [cytosol] + H+ [cytosol] + Phosphate [cytosol] + Phosphatidylglycerol (ditetradecanoyl, n-C14:0) [periplasm] | several | - | bin_26_metaspades__1_144 or bin_26_metaspades__2_72 | -
Phosphatidylglycerol transport via ABC system (n-C14:1, periplasm) | ATP [cytosol] + H2O [cytosol] + Phosphatidylglycerol (ditetradec-7-enoyl, n-C14:1) [cytosol] -> ADP [cytosol] + H+ [cytosol] + Phosphate [cytosol] + Phosphatidylglycerol (ditetradec-7-enoyl, n-C14:1) [periplasm] | several | - | bin_26_metaspades__1_144 or bin_26_metaspades__2_72 | -
Phosphatidylglycerol transport via ABC system (n-C16:0, periplasm) | ATP [cytosol] + H2O [cytosol] + Phosphatidylglycerol (dihexadecanoyl, n-C16:0) [cytosol] -> ADP [cytosol] + H+ [cytosol] + Phosphate [cytosol] + Phosphatidylglycerol (dihexadecanoyl, n-C16:0) [periplasm] | several | - | bin_26_metaspades__1_144 or bin_26_metaspades__2_72 | -
Phosphatidylglycerol transport via ABC system (n-C16:1, periplasm) | ATP [cytosol] + H2O [cytosol] + Phosphatidylglycerol (dihexadec-9-enoyl, n-C16:1) [cytosol] -> ADP [cytosol] + H+ [cytosol] + Phosphate [cytosol] + Phosphatidylglycerol (dihexadec-9-enoyl, n-C16:1) [periplasm] | several | - | bin_26_metaspades__1_144 or bin_26_metaspades__2_72 | -
Phosphatidylglycerol transport via ABC system (n-C18:0, periplasm) | ATP [cytosol] + H2O [cytosol] + Phosphatidylglycerol (dioctadecanoyl, n-C18:0) [cytosol] -> ADP [cytosol] + H+ [cytosol] + Phosphate [cytosol] + Phosphatidylglycerol (dioctadecanoyl, n-C18:0) [periplasm] | several | - | bin_26_metaspades__1_144 or bin_26_metaspades__2_72 | -
Phosphatidylglycerol transport via ABC system (n-C18:1, periplasm) | ATP [cytosol] + H2O [cytosol] + Phosphatidylglycerol (dioctadec-11-enoyl, n-C18:1) [cytosol] -> ADP [cytosol] + H+ [cytosol] + Phosphate [cytosol] + Phosphatidylglycerol (dioctadec-11-enoyl, n-C18:1) [periplasm] | several | - | bin_26_metaspades__1_144 or bin_26_metaspades__2_72 | -
Phosphatidylglycerophosphate transport via ABC system (n-C12:0, periplasm) | ATP [cytosol] + H2O [cytosol] + Phosphatidylglycerophosphate (didodecanoyl, n-C12:0) [cytosol] -> ADP [cytosol] + H+ [cytosol] + Phosphate [cytosol] + Phosphatidylglycerophosphate (didodecanoyl, n-C12:0) [periplasm] | several | - | bin_26_metaspades__1_144 or bin_26_metaspades__2_72 | -
Phosphatidylglycerophosphate transport via ABC system (n-C14:0, periplasm) | ATP [cytosol] + H2O [cytosol] + Phosphatidylglycerophosphate (ditetradecanoyl, n-C14:0) [cytosol] -> ADP [cytosol] + H+ [cytosol] + Phosphate [cytosol] + Phosphatidylglycerophosphate (ditetradecanoyl, n-C14:0) [periplasm] | several | - | bin_26_metaspades__1_144 or bin_26_metaspades__2_72 | -
Phosphatidylglycerophosphate transport via ABC system (n-C14:1, periplasm) | ATP [cytosol] + H2O [cytosol] + Phosphatidylglycerophosphate (ditetradec-7-enoyl, n-C14:1) [cytosol] -> ADP [cytosol] + H+ [cytosol] + Phosphate [cytosol] + Phosphatidylglycerophosphate (ditetradec-7-enoyl, n-C14:1) [periplasm] | several | - | bin_26_metaspades__1_144 or bin_26_metaspades__2_72 | -
Phosphatidylglycerophosphate transport via ABC system (n-C16:0, periplasm) | ATP [cytosol] + H2O [cytosol] + Phosphatidylglycerophosphate (dihexadecanoyl, n-C16:0) [cytosol] -> ADP [cytosol] + H+ [cytosol] + Phosphate [cytosol] + Phosphatidylglycerophosphate (dihexadecanoyl, n-C16:0) [periplasm] | several | - | bin_26_metaspades__1_144 or bin_26_metaspades__2_72 | -
Phosphatidylglycerophosphate transport via ABC system (n-C16:1, periplasm) | ATP [cytosol] + H2O [cytosol] + Phosphatidylglycerophosphate (dihexadec-9-enoyl, n-C16:1) [cytosol] -> ADP [cytosol] + H+ [cytosol] + Phosphate [cytosol] + Phosphatidylglycerophosphate (dihexadec-9-enoyl, n-C16:1) [periplasm] | several | - | bin_26_metaspades__1_144 or bin_26_metaspades__2_72 | -
Phosphatidylglycerophosphate transport via ABC system (n-C18:0, periplasm) | ATP [cytosol] + H2O [cytosol] + Phosphatidylglycerophosphate (dioctadecanoyl, n-C18:0) [cytosol] -> ADP [cytosol] + H+ [cytosol] + Phosphate [cytosol] + Phosphatidylglycerophosphate (dioctadecanoyl, n-C18:0) [periplasm] | several | - | bin_26_metaspades__1_144 or bin_26_metaspades__2_72 | -
Phosphatidylglycerophosphate transport via ABC system (n-C18:1, periplasm) | ATP [cytosol] + H2O [cytosol] + Phosphatidylglycerophosphate (dioctadec-11-enoyl, n-C18:1) [cytosol] -> ADP [cytosol] + H+ [cytosol] + Phosphate [cytosol] + Phosphatidylglycerophosphate (dioctadec-11-enoyl, n-C18:1) [periplasm] | several | - | bin_26_metaspades__1_144 or bin_26_metaspades__2_72 | -
Protoheme transport via ABC system (periplasm) | ATP [cytosol] + H2O [cytosol] + Protoheme [cytosol] -> ADP [cytosol] + H+ [cytosol] + Phosphate [cytosol] + Protoheme [periplasm] | several | 3.6.3.41 | bin_26_metaspades__26_3 and bin_26_metaspades__36_22 and bin_26_metaspades__36_23 | -
Phosphate transport in via three Na+ symporter (periplasm) | 3 Sodium [periplasm] + Phosphate [periplasm] -> 3 Sodium [cytosol] + Phosphate [cytosol] | several | - | bin_26_metaspades__5_36 | -
Inorganic diphosphatase (one proton translocation) (periplasm) | H2O [cytosol] + Diphosphate [cytosol] -> 2 Phosphate [cytosol] + H+ [periplasm] | several | 3.6.1.1 | bin_26_metaspades__30_6 | -
Na+/Propionate symporter (periplasm) | Sodium [periplasm] + Propionate (n-C3:0) [periplasm] -> Sodium [cytosol] + Propionate (n-C3:0) [cytosol] | several | - | bin_26_metaspades__2_10 | -
L-proline transport via ABC system (periplasm) | ATP [cytosol] + H2O [cytosol] + L-Proline [periplasm] -> ADP [cytosol] + H+ [cytosol] + Phosphate [cytosol] + L-Proline [cytosol] | several | - | bin_26_metaspades__1_213 | -
L-proline reversible transport via proton symport (periplasm) | H+ [periplasm] + L-Proline [periplasm] <-> H+ [cytosol] + L-Proline [cytosol] | several | - | - | -
L-Prolinylglycine (Pro-Gly) transport via ABC system (periplasm) | ATP [cytosol] + H2O [cytosol] + L-Prolinylglycine [periplasm] -> ADP [cytosol] + H+ [cytosol] + Phosphate [cytosol] + L-Prolinylglycine [cytosol] | several | - | (bin_26_metaspades__1_223 and bin_26_metaspades__1_226 and bin_26_metaspades__3_53) or (bin_26_metaspades__1_223 and bin_26_metaspades__1_225 and bin_26_metaspades__1_226 and bin_26_metaspades__3_53) | -
Na+/Proline-L symporter (periplasm) | Sodium [periplasm] + L-Proline [periplasm] -> Sodium [cytosol] + L-Proline [cytosol] | several | - | bin_26_metaspades__2_10 | -
Putrescine transport via ABC system (periplasm) | ATP [cytosol] + H2O [cytosol] + Putrescine [periplasm] -> ADP [cytosol] + H+ [cytosol] + Phosphate [cytosol] + Putrescine [cytosol] | several | 3.6.3.31 | bin_26_metaspades__4_59 or (bin_26_metaspades__4_59 and bin_26_metaspades__4_60) | -
Pyruvate reversible transport via proton symport (periplasm) | H+ [periplasm] + Pyruvate [periplasm] <-> H+ [cytosol] + Pyruvate [cytosol] | several | - | - | -
Quinate transport (periplasm) | Quinate [periplasm] <-> Quinate [cytosol] | several | - | - | -
D-ribose transport via ABC system (periplasm) | ATP [cytosol] + H2O [cytosol] + D-Ribose [periplasm] -> ADP [cytosol] + H+ [cytosol] + Phosphate [cytosol] + D-Ribose [cytosol] | several | 3.6.3.17 | bin_26_metaspades__13_2 or bin_26_metaspades__13_3 or bin_26_metaspades__2_156 or bin_26_metaspades__30_24 or (bin_26_metaspades__13_3 and bin_26_metaspades__30_22) | -
Salmochelin S4 transport via ABC system periplasm | ATP [cytosol] + H2O [cytosol] + Salmochelin-S4 [cytosol] -> ADP [cytosol] + H+ [cytosol] + Phosphate [cytosol] + Salmochelin-S4 [periplasm] | several | - | bin_26_metaspades__1_17 | -
Succinate transport out via proton antiport (periplasm) | Succinate [cytosol] + H+ [periplasm] -> H+ [cytosol] + Succinate [periplasm] | several | - | - | -
Toluene transport via diffusion | Toluene [periplasm] <-> Toluene [cytosol] | several | - | - | -
UHBZ1t LPAREN pp RPAREN | H+ [periplasm] + 4-Hydroxybenzoate [periplasm] <-> 4-Hydroxybenzoate [cytosol] + H+ [cytosol] | several | - | - | -
L-valine transport via ABC system (periplasm) | ATP [cytosol] + H2O [cytosol] + L-Valine [periplasm] -> ADP [cytosol] + H+ [cytosol] + Phosphate [cytosol] + L-Valine [cytosol] | several | - | (bin_26_metaspades__3_114 and bin_26_metaspades__4_28) or (bin_26_metaspades__1_213 and bin_26_metaspades__1_217 and bin_26_metaspades__3_113) or (bin_26_metaspades__3_112 and bin_26_metaspades__3_114 and bin_26_metaspades__4_28) or (bin_26_metaspades__1_213 and bin_26_metaspades__3_112 and bin_26_metaspades__3_114 and bin_26_metaspades__4_30) or (bin_26_metaspades__3_112 and bin_26_metaspades__3_113 and bin_26_metaspades__3_114 and bin_26_metaspades__3_115) or (bin_26_metaspades__3_113 and bin_26_metaspades__3_114 and bin_26_metaspades__3_115 and bin_26_metaspades__4_32) | -
L-valine reversible transport via proton symport (periplasm) | H+ [periplasm] + L-Valine [periplasm] <-> H+ [cytosol] + L-Valine [cytosol] | several | - | bin_26_metaspades__2_77 | -
L-xylulose transport in via proton symport (periplasm) | H+ [periplasm] + L-Xylulose [periplasm] -> H+ [cytosol] + L-Xylulose [cytosol] | several | - | (bin_26_metaspades__17_48 and bin_26_metaspades__17_49) or (bin_26_metaspades__17_48 and bin_26_metaspades__17_50) or (bin_26_metaspades__17_48 and bin_26_metaspades__17_49 and bin_26_metaspades__17_50) | -
Zinc transport out via antiport (periplasm) | Zinc [cytosol] + H+ [periplasm] + Potassium [periplasm] -> H+ [cytosol] + Potassium [cytosol] + Zinc [periplasm] | several | - | bin_26_metaspades__7_24 or (bin_26_metaspades__17_11 and bin_26_metaspades__7_24) or (bin_26_metaspades__3_68 and bin_26_metaspades__3_69) or (bin_26_metaspades__17_11 and bin_26_metaspades__3_68 and bin_26_metaspades__3_69) | -
L-cysteine export via ABC system (cytoplasm to periplasm) | ATP [cytosol] + L-Cysteine [cytosol] + H2O [cytosol] -> ADP [cytosol] + H+ [cytosol] + Phosphate [cytosol] + L-Cysteine [periplasm] | several | 3.6.3.21 | bin_26_metaspades__1_16 | -
L-cysteine uptake via ABC system (periplasm) | ATP [cytosol] + H2O [cytosol] + L-Cysteine [periplasm] -> ADP [cytosol] + L-Cysteine [cytosol] + H+ [cytosol] + Phosphate [cytosol] | several | 3.6.3.21 | bin_26_metaspades__4_121 | -
L-cysteine export via facilitated transport | L-Cysteine [cytosol] -> L-Cysteine [periplasm] | several | - | bin_26_metaspades__2_91 or bin_26_metaspades__8_64 | -
Iron (II) transport via ABC system (GTP) (periplasm) | GTP [cytosol] + H2O [cytosol] + Fe2+ [periplasm] -> Fe2+ [cytosol] + GDP [cytosol] + H+ [cytosol] + Phosphate [cytosol] | several | - | bin_26_metaspades__41_12 | -
Iron(II) transport out via antiport (periplasm) | Fe2+ [cytosol] + H+ [periplasm] + Potassium [periplasm] -> H+ [cytosol] + Potassium [cytosol] + Fe2+ [periplasm] | several | - | bin_26_metaspades__7_24 or (bin_26_metaspades__17_11 and bin_26_metaspades__7_24) or (bin_26_metaspades__3_68 and bin_26_metaspades__3_69) or (bin_26_metaspades__17_11 and bin_26_metaspades__3_68 and bin_26_metaspades__3_69) | -
Glutathione export via ABC system (cytoplasm to periplasm) | ATP [cytosol] + Reduced glutathione [cytosol] + H2O [cytosol] -> ADP [cytosol] + H+ [cytosol] + Phosphate [cytosol] + Reduced glutathione [periplasm] | several | - | bin_26_metaspades__1_16 or bin_26_metaspades__2_72 | -
Reduced glutathione via ABC system (periplasm) | ATP [cytosol] + H2O [cytosol] + Reduced glutathione [periplasm] -> ADP [cytosol] + Reduced glutathione [cytosol] + H+ [cytosol] + Phosphate [cytosol] | several | - | (bin_26_metaspades__1_21 and bin_26_metaspades__1_224 and bin_26_metaspades__1_225) or (bin_26_metaspades__1_21 and bin_26_metaspades__1_225 and bin_26_metaspades__1_226) or (bin_26_metaspades__1_21 and bin_26_metaspades__1_224 and bin_26_metaspades__1_225 and bin_26_metaspades__1_226) or (bin_26_metaspades__1_21 and bin_26_metaspades__1_225 and bin_26_metaspades__1_226 and bin_26_metaspades__4_13) | -
Spermidine transport via ABC system (periplasm) | ATP [cytosol] + H2O [cytosol] + Spermidine [periplasm] -> ADP [cytosol] + H+ [cytosol] + Phosphate [cytosol] + Spermidine [cytosol] | several | 3.6.3.31 | bin_26_metaspades__4_59 and bin_26_metaspades__4_60 | -
Spermidine transport out via proton antiport (periplasm) | Spermidine [cytosol] + H+ [periplasm] -> H+ [cytosol] + Spermidine [periplasm] | several | - | - | -
L-threonine transport via ABC system (periplasm) | ATP [cytosol] + H2O [cytosol] + L-Threonine [periplasm] -> ADP [cytosol] + H+ [cytosol] + Phosphate [cytosol] + L-Threonine [cytosol] | several | - | (bin_26_metaspades__3_114 and bin_26_metaspades__4_28) or (bin_26_metaspades__3_112 and bin_26_metaspades__3_114 and bin_26_metaspades__4_28) or (bin_26_metaspades__1_213 and bin_26_metaspades__3_112 and bin_26_metaspades__3_114 and bin_26_metaspades__4_30) or (bin_26_metaspades__3_112 and bin_26_metaspades__3_113 and bin_26_metaspades__3_114 and bin_26_metaspades__3_115) | -
L-threonine efflux transport via proton antiport (periplasm) | L-Threonine [cytosol] + H+ [periplasm] -> H+ [cytosol] + L-Threonine [periplasm] | several | - | - | -